One subsystem of BV (cumbof/muODE), a genome-scale metabolic model of an organism or community that the file does not name: 3 reactions and 1 gene.

reaction | equation | compartment | EC | gene rule | PMID
3-oxoadipate:NAD+ oxidoreductase | H+ + NADH + Maleylacetate -> NAD + 3-Oxoadipate | cytosol | 1.3.1.32 | CP000139_1_1821 | -
3-oxoadipate:NADP+ oxidoreductase | H+ + NADPH + Maleylacetate -> NADP + 3-Oxoadipate | cytosol | 1.3.1.32 | CP000139_1_1821 | -
maleylacetate reductase | H+ + NADH + 5-Methylmaleylacetate -> NAD + 2-Methyl-3-oxoadipate | cytosol | 1.3.1.32 | CP000139_1_1821 | -

Subsystem: resorcinol degradation